Sulfur metabolism in Escherichia coli 99 1762
Subsystem of AGORA2 Escherichia coli 99 1762, a genome-scale metabolic model of Escherichia coli 99 1762, version 2.01. It holds 12 reactions and 21 genes.

- S-Alkyl-L-cysteine S-oxide ⇌ 2-aminoacrylic acid + Alkyl sulfenate in the cytosol. S-Alkyl-L-cysteine S-oxide alkyl-sulfenate-lyase, encoded by WP_001302355.1 or BC32_RS06130.
- 2 Aryl thiol + Hydroperoxide ⇌ Water + alcohol + Oxidized thiol-containing reductant (R-S-S-R) in the cytosol. thiol-containing-reductant:hydroperoxide oxidoreductase, encoded by WP_001068682.1 or WP_000152320.1.
- Water + S-Methyl-3-phospho-1-thio-D-glycerate ⇌ proton + S-Methyl-1-thio-D-glycerate + hydrogenphosphate in the cytosol. S-Methyl-3-phospho-1-thio-D-glycerate phosphohydrolase, encoded by BC32_RS04625 or WP_000032691.1.
- hydrogenphosphate + Sulfoacetaldehyde → Acetyl phosphate + proton + Sulfite in the cytosol. Sulfoacetaldehyde acetyltransferase (EC 2.3.3.15), encoded by BC32_RS21225 or WP_001285914.1.
- 5 proton + 3 Nicotinamide adenine dinucleotide phosphate - reduced + Sulfite → 3 Water + Hydrogen sulfide + 3 Nicotinamide adenine dinucleotide phosphate in the cytosol. sulfite reductase (NADPH2) (EC 1.8.1.2), encoded by 1005435.3.3679_14.peg or 1005435.3.3680_15.peg.
- 2 Reduced glutathione + thiosulfate(2-) ⇌ Oxidized glutathione + Hydrogen sulfide + Sulfite in the cytosol. Thiosulfate thiol sulfurtransferase, encoded by WP_001693716.1.
- hydrogen cyanide + thiosulfate(2-) ⇌ proton + Sulfite + thiocyanate in the cytosol. Thiosulfate Sulfurtransferase (EC 2.8.1.1), encoded by BC32_RS04420.
- ATP + GTP + Water + sulfate → 5-adenylyl sulfate(2-) + GDP + hydrogenphosphate + Diphosphate in the cytosol. Sulfate adenyltransferase (EC 2.7.7.4), encoded by BC32_RS07495 and (WP_000372111.1 or BC32_RS07490).
- 2-Oxoglutarate + O2 + Taurine → Aminoacetaldehyde + Carbon dioxide + proton + Sulfite + Succinate in the cytosol. Taurine dioxygenase (EC 1.14.11.17), encoded by BC32_RS21050.
- Reduced FMN + O2 + Taurine → Aminoacetaldehyde + FMN + Water + proton + Sulfite in the cytosol. FMN-dependent monooxygenase taurine, encoded by WP_000055981.1 or BC32_RS18160.
- Water + Phosphoadenosine phosphosulfate + Reduced thioredoxin → AMP + 2 proton + hydrogenphosphate + Sulfite + Oxidized thioredoxin in the cytosol. AMP,sulfite:thioredoxin-disulfide oxidoreductase(adenosine-5-phosphosulfate-forming) (EC 1.8.4.10), encoded by BC32_RS07440 and unknown gene.
- proton + Nicotinamide adenine dinucleotide phosphate - reduced + Oxidized thioredoxin ⇌ Nicotinamide adenine dinucleotide phosphate + Reduced thioredoxin in the cytosol. Thioredoxin reductase (EC 1.8.1.9), encoded by BC32_RS18385 or WP_000537418.1.